# Cardiolipin Biosynthesis CL(16:1(9Z)/16:1(9Z)/20:4(5Z,8Z,11Z,14Z)/18:1(9Z)) (SMP0077765, PW078781)

Organism: Bos taurus
Category: Metabolic

## Description
Cardiolipin (CL) is an important component of the inner mitochondrial membrane where it constitutes about 20% of the total lipid composition. It is essential for the optimal function of numerous enzymes that are involved in mitochondrial energy metabolism. (Wikipedia) Cardiolipin biosynthesis occurs mainly in the mitochondria, but there also exists an alternative synthesis route for CDP-diacylglycerol that takes place in the endoplasmic reticulum. This second route may supplement this pathway. All membrane-localized enzymes are coloured dark green in the image. First, dihydroxyacetone phosphate (or glycerone phosphate) from glycolysis is used by the cytosolic enzyme glycerol-3-phosphate dehydrogenase [NAD(+)] to synthesize sn-glycerol 3-phosphate. Second, the mitochondrial outer membrane enzyme glycerol-3-phosphate acyltransferase esterifies an acyl-group to the sn-1 position of sn-glycerol 3-phosphate to form 1-acyl-sn-glycerol 3-phosphate (lysophosphatidic acid or LPA). Third, the enzyme 1-acyl-sn-glycerol-3-phosphate acyltransferase converts LPA into phosphatidic acid (PA or 1,2-diacyl-sn-glycerol 3-phosphate) by esterifying an acyl-group to the sn-2 position of the glycerol backbone. PA is then transferred to the inner mitochondrial membrane to continue cardiolipin synthesis. Fourth, magnesium-dependent phosphatidate cytidylyltransferase catalyzes the conversion of PA into CDP-diacylglycerol. Fifth, CDP-diacylglycerol--glycerol-3-phosphate 3-phosphatidyltransferase synthesizes phosphatidylglycerophosphate (PGP). Sixth, phosphatidylglycerophosphatase and protein-tyrosine phosphatase dephosphorylates PGP to form phosphatidylglycerol (PG). Last, cardiolipin synthase catalyzes the synthesis of cardiolipin by transferring a phosphatidyl group from a second CDP-diacylglycerol to PG. It requires a divalent metal cation cofactor.

## Reactions and transport
1. NADH + Dihydroxyacetone phosphate + Hydrogen Ion => NAD + Glycerol 3-phosphate; catalysed by Glycerol-3-phosphate dehydrogenase [NAD(+)], cytoplasmic (GPD1)
2. Palmitoleyl-CoA + Glycerol 3-phosphate => Coenzyme A + LPA(16:1(9Z)/0:0); catalysed by Dihydroxyacetone phosphate acyltransferase (GNPAT)
3. LPA(16:1(9Z)/0:0) + Palmitoleyl-CoA => Coenzyme A + PA(16:1(9Z)/16:1(9Z)); catalysed by 1-acyl-sn-glycerol-3-phosphate acyltransferase delta (AGPAT4)
4. Transport: PA(16:1(9Z)/16:1(9Z)) [Mitochondrial Outer Membrane] => PA(16:1(9Z)/16:1(9Z)) [Mitochondrial Inner Membrane]
5. Cytidine triphosphate + PA(16:1(9Z)/16:1(9Z)) => CDP-DG(16:1(9Z)/16:1(9Z)) + Pyrophosphate; catalysed by Phosphatidate cytidylyltransferase 2 (CDS2); EC 2.7.7.41
6. CDP-DG(16:1(9Z)/16:1(9Z)) + Glycerol 3-phosphate => Cytidine monophosphate + PGP(16:1(9Z)/16:1(9Z)); catalysed by CDP-diacylglycerol--glycerol-3-phosphate 3-phosphatidyltransferase, mitochondrial (PGS1); EC 2.7.8.5
7. PGP(16:1(9Z)/16:1(9Z)) + Water => PG(16:1(9Z)/16:1(9Z)) + Phosphate; catalysed by Protein tyrosine phosphatase, mitochondrial 1 (PTPMT1)
8. CDP-DG(20:4(5Z,8Z,11Z,14Z)/18:1(9Z)) + PG(16:1(9Z)/16:1(9Z)) => Cytidine monophosphate + CL(16:1(9Z)/16:1(9Z)/20:4(5Z,8Z,11Z,14Z)/18:1(9Z)); catalysed by CRLS1 protein (CRLS1)

## Linked pathways
Glycolysis via Dihydroxyacetone phosphate

## Proteins
Glycerol-3-phosphate dehydrogenase [NAD(+)], cytoplasmic (GPD1, Q5EA88); Phosphatidate cytidylyltransferase 2 (CDS2, A0JNC1); Dihydroxyacetone phosphate acyltransferase (GNPAT, A4IF87); CDP-diacylglycerol--glycerol-3-phosphate 3-phosphatidyltransferase, mitochondrial (PGS1, Q2KJ28); CRLS1 protein (CRLS1, A5PJS7); Protein tyrosine phosphatase, mitochondrial 1 (PTPMT1, Q2NKZ7); 1-acyl-sn-glycerol-3-phosphate acyltransferase delta (AGPAT4, Q5E9R2)

## Metabolites
CDP-DG(16:1(9Z)/16:1(9Z)); CDP-DG(20:4(5Z,8Z,11Z,14Z)/18:1(9Z)); CL(16:1(9Z)/16:1(9Z)/20:4(5Z,8Z,11Z,14Z)/18:1(9Z)); Coenzyme A; Cytidine monophosphate; Cytidine triphosphate; Dihydroxyacetone phosphate; Glycerol 3-phosphate; Hydrogen Ion; LPA(16:1(9Z)/0:0); NAD; NADH; PA(16:1(9Z)/16:1(9Z)); PG(16:1(9Z)/16:1(9Z)); PGP(16:1(9Z)/16:1(9Z)); Palmitoleyl-CoA; Phosphate; Pyrophosphate; Water